filtered-Reactions.tbl (DriesClose/Validation-PaRMMoSaHN): melatonin degradation II
Organism: an organism or community that the file does not name
18 reactions and 1 gene.

- H2O + O2 + Tryptamine => NH3 + H2O2 + Indoleacetaldehyde in the cytosol. Tryptamine:oxygen oxidoreductase(deaminating)(flavin-containing) (EC 1.4.3.4, 1.4.3.9), encoded by KDHFCO_01795. KEGG R02173; MetaNetX MNXR104952.
- H2O + O2 + Tyramine => NH3 + H2O2 + 4-Hydroxyphenylacetaldehyde in the cytosol. Tyramine:oxygen oxidoreductase(deaminating)(flavin-containing) (EC 1.4.3.4, 1.4.3.9), encoded by KDHFCO_01795. KEGG R02382; MetaNetX MNXR104996.
- H2O + O2 + Aminoacetone => NH3 + H2O2 + 2-Oxopropanal in the cytosol. Aminoacetone:oxygen oxidoreductase(deaminating)(flavin-containing) (EC 1.4.3.4, 1.4.3.9), encoded by KDHFCO_01795. KEGG R02529; MetaNetX MNXR95149.
- H2O + O2 + Arterenol => NH3 + H2O2 + 3,4-Dihydroxymandelaldehyde in the cytosol. 4-[(1R)-2-Amino-1-hydroxyethyl]-1,2-benzenediol:oxygen oxidoreductase(deaminating)(flavin-containing) (EC 1.4.3.4, 1.4.3.9), encoded by KDHFCO_01795. KEGG R02532; MetaNetX MNXR94988.
- H2O + O2 + Phenethylamine => NH3 + H2O2 + alpha-Tolualdehyde in the cytosol. Phenethylamine:oxygen oxidoreductase (deaminating) (EC 1.4.3.4, 1.4.3.9), encoded by KDHFCO_01795. KEGG R02613; MetaNetX MNXR102461.
- H2O + O2 + Serotonin => NH3 + H2O2 + 5-Hydroxyindoleacetaldehyde in the cytosol. 5-Hydroxytryptamine:oxygen oxidoreductase(deaminating)(flavin-containing) (EC 1.4.3.4, 1.4.3.9), encoded by KDHFCO_01795. KEGG R02908; MetaNetX MNXR95082.
- H2O + O2 + L-Adrenaline => H2O2 + Methanamine + 3,4-Dihydroxymandelaldehyde in the cytosol. 4-[(1R)-1-Hydroxy-2-(methylamino)ethyl]-1,2-benzenediol:oxygen oxidoreductase(deaminating)(flavin-containing) (EC 1.4.3.4, 1.4.3.9), encoded by KDHFCO_01795. KEGG R02919; MetaNetX MNXR107825.
- H2O + O2 + N-Acetylputrescine => NH3 + H2O2 + N4-Acetylaminobutanal in the cytosol. N-Acetylputrescine:oxygen oxidoreductase(deaminating)(flavin-containing) (EC 1.4.3.4, 1.4.3.9), encoded by KDHFCO_01795. KEGG R04025; MetaNetX MNXR95900.
- H2O + O2 + Dopamine => NH3 + H2O2 + Protocatechuatealdehyde in the cytosol. 4-(2-Aminoethyl)-1,2-benzenediol:oxygen oxidoreductase(deaminating)(flavin-containing) (EC 1.4.3.4, 1.4.3.9), encoded by KDHFCO_01795. KEGG R04300; MetaNetX MNXR94989.
- H2O + O2 + 3-Methylhistamine => NH3 + H2O2 + Methylimidazoleacetaldehyde in the cytosol. N-Methylhistamine:oxygen oxidoreductase (deaminating) (copper-containing) (EC 1.4.3.4, 1.4.3.9), encoded by KDHFCO_01795. KEGG R04674; MetaNetX MNXR109037.
- H2O + O2 + 3-Methoxytyramine => NH3 + H2O2 + 3-Methoxy-4-hydroxyphenylacetaldehyde in the cytosol. 3-Methoxytyramine:oxygen oxidoreductase (deaminating) (copper-containing) (EC 1.4.3.4, 1.4.3.9), encoded by KDHFCO_01795. KEGG R04890; MetaNetX MNXR94931.
- H2O + O2 + L-Normetanephrine => NH3 + H2O2 + 3-Methoxy-4-hydroxyphenylglycolaldehyde in the cytosol. L-Normetanephrine:oxygen oxidoreductase (deaminating) (copper-containing) (EC 1.4.3.4, 1.4.3.9), encoded by KDHFCO_01795. KEGG R04893; MetaNetX MNXR109198.
- H2O + O2 + L-Metanephrine => H2O2 + Methanamine + 3-Methoxy-4-hydroxyphenylglycolaldehyde in the cytosol. L-Metanephrine:oxygen oxidoreductase (deaminating) (flavin-containing) (EC 1.4.3.4, 1.4.3.9), encoded by KDHFCO_01795. KEGG R04894; MetaNetX MNXR109199.
- O2 + 3-Hydroxykynurenamine => NH3 + H2O2 + Quinoline-4,8-diol in the cytosol. 3-Hydroxykynurenamine:oxygen oxidoreductase(deaminating)(flavin-containing) (EC 1.4.3.4, 1.4.3.9), encoded by KDHFCO_01795. KEGG R04907; MetaNetX MNXR94907.
- O2 + 5-Hydroxykynurenamine => NH3 + H2O2 + Quinoline-4,6-diol in the cytosol. 5-Hydroxykynurenamine:oxygen oxidoreductase(deaminating)(flavin-containing) (EC 1.4.3.4, 1.4.3.9), encoded by KDHFCO_01795.
- H2O + O2 + Didemethylcitalopram => NH3 + H2O2 + Citalopram aldehyde in the cytosol. didemethylcitalopram:oxygen oxidoreductase(deaminating)(flavin-containing) (EC 1.4.3.4, 1.4.3.9), encoded by KDHFCO_01795. KEGG R08348; MetaNetX MNXR97217.
- H2O + O2 + Citalopram => H2O2 + Citalopram aldehyde + (CH3)2NH in the cytosol. Citalopram:oxygen oxidoreductase(deaminating)(flavin-containing) (EC 1.4.3.4, 1.4.3.9), encoded by KDHFCO_01795. KEGG R08346; MetaNetX MNXR111897.
- H2O + O2 + Demethylcitalopram => H2O2 + Methanamine + Citalopram aldehyde in the cytosol. Demethylcitalopram:oxygen oxidoreductase(deaminating)(flavin-containing) (EC 1.4.3.4, 1.4.3.9), encoded by KDHFCO_01795. KEGG R08347; MetaNetX MNXR111898.